One subsystem of Opt83333_1.gapfilled (migp11/consistency-analysis), a genome-scale metabolic model of an organism or community that the file does not name: 5 reactions and 4 genes.

1. lysine degradation (sponteonus step)
   delta1-Piperideine-6-L-carboxylate + H2O + H+ → 2-Aminoadipate 6-semialdehyde  (cytosol)
   Genes: MODULAR_GAPFILLING

2. L-Lysine:oxygen 2-oxidoreductase (decarboxylating), EC 1.13.12.2
   L-Lysine + O2 → 5-Aminopentanamide + CO2 + H2O  (cytosol)
   Genes: MODULAR_GAPFILLING

3. 5-Aminopentanamide amidohydrolase, EC 3.5.1.30
   5-Aminopentanamide + H2O → NH3 + 5-Aminopentanoate  (cytosol)
   Genes: MODULAR_GAPFILLING

4. L-Lysine carboxy-lyase, EC 4.1.1.18
   H+ + L-Lysine → Cadaverine + CO2  (cytosol)
   Genes: (peg.186) or (peg.4043)

5. Lysine/Cadaverine antiporter
   H+ [extracellular] + L-Lysine [extracellular] + Cadaverine [cytosol] → H+ [cytosol] + Cadaverine [extracellular] + L-Lysine [cytosol]
   Genes: peg.4044

Genes: MODULAR_GAPFILLING, peg.186, peg.4043, peg.4044

Subsystem: Lysine degradation